One subsystem of KBase model GCF_000006965.1, a genome-scale metabolic model of Sinorhizobium meliloti 1021: 22 reactions and 41 genes.
The model file names no subsystems; reactions are grouped by the subsystem or pathway that their identifiers have in BiGG, VMH, KEGG or MetaCyc, so a group may be only a fragment of its pathway.

1. ATP:oxaloacetate carboxy-lyase (transphosphorylating;phosphoenolpyruvate-forming), EC 4.1.1.49
   ATP + Oxaloacetate → ADP + CO2 + Phosphoenolpyruvate  (cytosol)
   Genes: SMc02562

2. ATP:pyruvate 2-O-phosphotransferase, EC 2.7.1.40
   ATP + Pyruvate ⇌ ADP + Phosphoenolpyruvate + H+  (cytosol)
   Genes: SMc04005

3. 2-phospho-D-glycerate hydro-lyase (phosphoenolpyruvate-forming), EC 4.2.1.11
   2-Phospho-D-glycerate ⇌ H2O + Phosphoenolpyruvate  (cytosol)
   Genes: SMc01028

4. (S)-Lactate:NAD+ oxidoreductase, EC 1.1.1.27
   NAD + L-Lactate ⇌ NADH + Pyruvate + H+  (cytosol)
   Genes: SMc01740 and SMc01712 and SMa0404 and SM_b20850 and SM_b20858

5. pyruvate:thiamin diphosphate acetaldehydetransferase (decarboxylating), EC 1.2.4.1, 2.2.1.6, 4.1.1.1
   Pyruvate + TPP + H+ → CO2 + 2-Hydroxyethyl-ThPP  (cytosol)
   Genes: (SMc01430 and SM_b20400 and SMc01431) or (SMc01030 and SMc01031)

6. 2-(alpha-Hydroxyethyl)thiamine diphosphate:lipoamide, EC 1.2.4.1
   Lipoamide + 2-Hydroxyethyl-ThPP ⇌ TPP + S-Acetyldihydrolipoamide  (cytosol)
   Genes: SMc01030 and SMc01031

7. acetyl-CoA:enzyme N6-(dihydrolipoyl)lysine S-acetyltransferase, EC 2.3.1.12
   Acetyl-CoA + Dihydrolipoamide ⇌ CoA + S-Acetyldihydrolipoamide  (cytosol)
   Genes: SMc01032

8. glycogen synthase (ADPGlc), EC 2.4.1.21
   ADPglucose + glycogen(n-1) ⇌ ADP + Glycogen  (cytosol)
   Genes: SMc03924 and SM_b20704

9. 2-Phospho-D-glycerate 2,3-phosphomutase, EC 5.4.2.1, 5.4.2.11, 5.4.2.12
   2-Phospho-D-glycerate ⇌ 3-Phosphoglycerate  (cytosol)
   Genes: SMc02838

10. ATP:3-phospho-D-glycerate 1-phosphotransferase, EC 2.7.2.3
   ATP + 3-Phosphoglycerate ⇌ ADP + 1,3-Bisphospho-D-glycerate  (cytosol)
   Genes: SMc03981

11. D-Glyceraldehyde-3-phosphate:NAD+ oxidoreductase(phosphorylating), EC 1.2.1.12, 1.2.1.59
   NAD + Phosphate + Glyceraldehyde3-phosphate ⇌ NADH + H+ + 1,3-Bisphospho-D-glycerate  (cytosol)
   Genes: SMc03979

12. 3-Phospho-D-glyceroyl phosphate phosphohydrolase, EC 3.6.1.7
   H2O + 1,3-Bisphospho-D-glycerate → Phosphate + H+ + 3-Phosphoglycerate  (cytosol)
   Genes: SM_b20590

13. D-Glyceraldehyde-3-phosphate:NADP+ oxidoreductase(phosphorylating), EC 1.2.1.13, 1.2.1.59
   NADPH + H+ + 1,3-Bisphospho-D-glycerate → NADP + Phosphate + Glyceraldehyde3-phosphate  (cytosol)
   Genes: SMc03979

14. D-glyceraldehyde-3-phosphate aldose-ketose-isomerase, EC 5.3.1.1
   Glyceraldehyde3-phosphate ⇌ Glycerone-phosphate  (cytosol)
   Genes: SMc01023 and SMc01614

15. Ethanol:NAD+ oxidoreductase, EC 1.1.1.1, 1.1.1.71
   NAD + Ethanol ⇌ NADH + H+ + Acetaldehyde  (cytosol)
   Genes: SMc04270 and SM_b20388 and SMc01582 and SMc01816 and SMc00680 and SMa1296

16. Acetaldehyde:NAD+ oxidoreductase, EC 1.2.1.3, 1.2.1.5
   H2O + NAD + Acetaldehyde → NADH + Acetate + 2 H+  (cytosol)
   Genes: SMc02689 and SM_b21301 and SMa1844 and SMa0796 and SMa0220 and SMc01588

17. Acetate:CoA ligase (AMP-forming), EC 6.2.1.1
   ATP + CoA + Acetate ⇌ PPi + AMP + Acetyl-CoA + H+  (cytosol)
   Genes: SMc04095 and SMc04093 and SMc00741

18. alpha-D-Glucose 1-phosphate 1,6-phosphomutase, EC 5.4.2.2, 5.4.2.5
   Glucose-1-phosphate ⇌ D-glucose-6-phosphate  (cytosol)
   Genes: SMc03925

19. alpha-D-Glucose 6-phosphate ketol-isomerase, EC 5.1.3.15, 5.3.1.9
   D-glucose-6-phosphate ⇌ beta-D-Glucose 6-phosphate  (cytosol)
   Genes: SMc02163

20. beta-D-Glucose 6-phosphate ketol-isomerase, EC 5.3.1.9
   beta-D-Glucose 6-phosphate ⇌ D-fructose-6-phosphate  (cytosol)
   Genes: SMc02163

21. ATP:beta-D-glucose 6-phosphotransferase, EC 2.7.1.1, 2.7.1.2
   ATP + beta-D-Glucose ⇌ ADP + H+ + beta-D-Glucose 6-phosphate  (cytosol)
   Genes: SMc02835

22. D-glucose 1-epimerase, EC 5.1.3.3
   D-Glucose ⇌ beta-D-Glucose  (cytosol)
   Genes: SMc03798

Genes: SMc02562, SMc01030, SMc01031, SMc04005, SMc03979, SMc02689, SM_b21301, SMa1844, SMa0796, SMa0220, SMc01588, SMc02163, SMc01740, SMc01712, SMa0404, SM_b20850, SM_b20858, SMc01023, SMc01614, SMc03924, SM_b20704, SMc01032, SMc02835, SMc03981, SMc02838, SM_b20590, SMc04270, SM_b20388, SMc01582, SMc01816, SMc00680, SMa1296, SMc01430, SM_b20400, SMc01431, SMc01028, SMc04095, SMc04093, SMc00741, SMc03925, SMc03798

Subsystem: Glycolysis / Gluconeogenesis